Phosphatidylcholine Biosynthesis PC(18:4(6Z,9Z,12Z,15Z)/22:4(7Z,10Z,13Z,16Z)) (SMP0014557, PW015428)

Organism: Homo sapiens
Category: Metabolite Pathway / Metabolic

Description:
Phosphatidylcholines (PC) are a class of phospholipids that incorporate a phosphocholine headgroup into a diacylglycerol backbone. They are the most abundant phospholipid in eukaryotic cell membranes and has both structural and signalling roles. In eukaryotes, there exist two phosphatidylcholine biosynthesis pathways: the Kennedy pathway and the methylation pathway. The Kennedy pathway begins with the direct phosphorylation of free choline into phosphocholine followed by conversion into CDP-choline and subsequently phosphatidylcholine. It is the major synthesis route in animals. The methylation pathway involves the 3 successive methylations of phosphatidylethanolamine to form phosphatidylcholine. The first reaction of the Kennedy pathway involves the cytosol-localized enzyme choline/ethanolamine kinase catalyzing the conversion of choline into phosphocholine. Second, choline-phosphate cytidylyltransferase, localized to the endoplasmic reticulum membrane, catalyzes the conversion of phosphocholine to CDP-choline. Last, choline/ethanolaminephosphotransferase catalyzes phosphatidylcholine biosynthesis from CDP-choline. It requires either magnesium or manganese ions as cofactors. A parallel Kennedy pathway forms phosphatidylethanolamine from ethanolamine - the only difference being a different enzyme, ethanolamine-phosphate cytidylyltransferase, catalyzing the second step. Phosphatidylethanolamine is also synthesized from phosphatidylserine in the mitochondrial membrane by phosphatidylserine decarboxylase. Phosphatidylethanolamine funnels into the methylation pathway in which phosphatidylethanolamine N-methyltransferase (PEMT) then catalyzes three sequential N-methylation steps to convert phosphatidylethanolamine to phosphatidylcholine. PEMT uses S-adenosyl-L-methionine as a methyl donor.

Reactions and transport:
1. PS(18:4(6Z,9Z,12Z,15Z)/22:4(7Z,10Z,13Z,16Z)) => PE(18:4(6Z,9Z,12Z,15Z)/22:4(7Z,10Z,13Z,16Z)) + Carbon dioxide; catalyst: Phosphatidylserine decarboxylase proenzyme (PISD)
2. PE(18:4(6Z,9Z,12Z,15Z)/22:4(7Z,10Z,13Z,16Z)) + S-Adenosylmethionine => S-Adenosylhomocysteine + PE-NMe(18:4(6Z,9Z,12Z,15Z)/22:4(7Z,10Z,13Z,16Z)); catalyst: Phosphatidylethanolamine N-methyltransferase (PEMT)
3. PE-NMe(18:4(6Z,9Z,12Z,15Z)/22:4(7Z,10Z,13Z,16Z)) + S-Adenosylmethionine => S-Adenosylhomocysteine + PE-NMe2(18:4(6Z,9Z,12Z,15Z)/22:4(7Z,10Z,13Z,16Z)); catalyst: Phosphatidylethanolamine N-methyltransferase (PEMT); EC 2.1.1.71
4. PE-NMe2(18:4(6Z,9Z,12Z,15Z)/22:4(7Z,10Z,13Z,16Z)) + S-Adenosylmethionine => PC(18:4(6Z,9Z,12Z,15Z)/22:4(7Z,10Z,13Z,16Z)) + S-Adenosylhomocysteine; catalyst: Phosphatidylethanolamine N-methyltransferase (PEMT); EC 2.1.1.71
5. Ethanolamine + Adenosine triphosphate => Adenosine diphosphate + Hydrogen Ion + O-Phosphoethanolamine; catalyst: Choline kinase alpha (CHKA); EC 2.7.1.82
6. Cytidine triphosphate + O-Phosphoethanolamine => CDP-Ethanolamine + Pyrophosphate; catalyst: Ethanolamine-phosphate cytidylyltransferase (PCYT2); EC 2.7.7.14
7. DG(18:4(6Z,9Z,12Z,15Z)/22:4(7Z,10Z,13Z,16Z)/0:0) + CDP-Ethanolamine => Cytidine monophosphate + PE(18:4(6Z,9Z,12Z,15Z)/22:4(7Z,10Z,13Z,16Z)); catalyst: Choline/ethanolaminephosphotransferase 1 (CEPT1)
8. Choline + Adenosine triphosphate => Adenosine diphosphate + Phosphorylcholine; catalyst: Choline kinase alpha (CHKA)
9. Cytidine triphosphate + Phosphorylcholine => CDP-Choline + Pyrophosphate; catalyst: Choline-phosphate cytidylyltransferase A (PCYT1A); EC 2.7.7.15
10. DG(18:4(6Z,9Z,12Z,15Z)/22:4(7Z,10Z,13Z,16Z)/0:0) + CDP-Choline => Cytidine monophosphate + PC(18:4(6Z,9Z,12Z,15Z)/22:4(7Z,10Z,13Z,16Z)) + Hydrogen Ion; catalyst: Choline/ethanolaminephosphotransferase 1 (CEPT1)

Proteins:
Phosphatidylethanolamine N-methyltransferase (PEMT, Q9UBM1); Phosphatidylserine decarboxylase proenzyme (PISD, Q9UG56); Ethanolamine-phosphate cytidylyltransferase (PCYT2, Q99447); Choline/ethanolaminephosphotransferase 1 (CEPT1, Q9Y6K0); Choline kinase alpha (CHKA, P35790); Choline-phosphate cytidylyltransferase A (PCYT1A, P49585)

Metabolites:
Adenosine diphosphate; Adenosine triphosphate; CDP-Choline; CDP-Ethanolamine; Carbon dioxide; Choline; Cytidine monophosphate; Cytidine triphosphate; DG(18:4(6Z,9Z,12Z,15Z)/22:4(7Z,10Z,13Z,16Z)/0:0); Ethanolamine; Hydrogen Ion; O-Phosphoethanolamine; PC(18:4(6Z,9Z,12Z,15Z)/22:4(7Z,10Z,13Z,16Z)); PE(18:4(6Z,9Z,12Z,15Z)/22:4(7Z,10Z,13Z,16Z)); PE-NMe(18:4(6Z,9Z,12Z,15Z)/22:4(7Z,10Z,13Z,16Z)); PE-NMe2(18:4(6Z,9Z,12Z,15Z)/22:4(7Z,10Z,13Z,16Z)); PS(18:4(6Z,9Z,12Z,15Z)/22:4(7Z,10Z,13Z,16Z)); Phosphorylcholine; Pyrophosphate; S-Adenosylhomocysteine; S-Adenosylmethionine

References:
PMID 19915674, PMID 22791820, PMID 10893425, PMID 24387990, PMID 24387991, PMID 7918629, PMID 9083101, PMID 14702039